Microbial metabolism in diverse environments - Saliniradius amylolyticus (part 1 of 2)
KEGG pathway salh01120
Organism: Saliniradius amylolyticus (Prokaryotes > Bacteria > other Gammaproteobacteria > Saliniradius)
Derived from the reference map by orthology, which does not show that the pathway is active here.
Class: Pathway map

[Pentose phosphate pathway (Pentose phosphate cycle) (module M00004, complete in this genome)]
1. beta-D-Glucose 6-phosphate <=> D-Glucono-1,5-lactone 6-phosphate. beta-D-Glucose 6-phosphate + NADP+ <=> D-Glucono-1,5-lactone 6-phosphate + NADPH + H+ (R02736, EC 1.1.1.363, 1.1.1.49). Catalysed by glucose-6-phosphate 1-dehydrogenase: g6pD (HMF8227_01668). Alternatively: beta-D-Glucose 6-phosphate + NAD+ <=> D-Glucono-1,5-lactone 6-phosphate + NADH + H+ (R10907, EC 1.1.1.363). Catalysed by glucose-6-phosphate 1-dehydrogenase: g6pD.
2. D-Glucono-1,5-lactone 6-phosphate <=> 6-Phospho-D-gluconate. D-Glucono-1,5-lactone 6-phosphate + H2O <=> 6-Phospho-D-gluconate (R02035, EC 3.1.1.31). Catalysed by 6-phosphogluconolactonase: pglS (HMF8227_01667).
3. 6-Phospho-D-gluconate <=> D-Ribulose 5-phosphate. 6-Phospho-D-gluconate + NADP+ <=> D-Ribulose 5-phosphate + CO2 + NADPH + H+ (R01528, EC 1.1.1.44). Catalysed by 6-phosphogluconate dehydrogenase: gntZ (HMF8227_01686). Alternatively: 6-Phospho-D-gluconate + NAD+ <=> D-Ribulose 5-phosphate + CO2 + NADH + H+ (R10221, EC 1.1.1.343). Catalysed by 6-phosphogluconate dehydrogenase: gntZ.
4. D-Ribulose 5-phosphate <=> D-Xylulose 5-phosphate (R01529, EC 5.1.3.1). Catalysed by ribulose-phosphate 3-epimerase: HMF8227_02742.
5. From the product of step 3: D-Ribulose 5-phosphate <=> D-Ribose 5-phosphate. D-Ribose 5-phosphate <=> D-Ribulose 5-phosphate (R01056, EC 5.3.1.6). Catalysed by ribose 5-phosphate isomerase A: rpiA (HMF8227_00629).
6. D-Ribose 5-phosphate + D-Xylulose 5-phosphate <=> Sedoheptulose 7-phosphate + D-Glyceraldehyde 3-phosphate. Sedoheptulose 7-phosphate + D-Glyceraldehyde 3-phosphate <=> D-Ribose 5-phosphate + D-Xylulose 5-phosphate (R01641, EC 2.2.1.1). Catalysed by transketolase: tktA (HMF8227_00621).
7. Sedoheptulose 7-phosphate + D-Glyceraldehyde 3-phosphate <=> D-Erythrose 4-phosphate + D-Fructose 6-phosphate (R08575, EC 2.2.1.2). Catalysed by transaldolase: talA (HMF8227_02430).
8. D-Erythrose 4-phosphate + D-Xylulose 5-phosphate <=> D-Fructose 6-phosphate + D-Glyceraldehyde 3-phosphate. D-Fructose 6-phosphate + D-Glyceraldehyde 3-phosphate <=> D-Erythrose 4-phosphate + D-Xylulose 5-phosphate (R01067, EC 2.2.1.1). Catalysed by transketolase: tktA.
9. D-Fructose 6-phosphate <=> alpha-D-Glucose 6-phosphate. alpha-D-Glucose 6-phosphate <=> D-Fructose 6-phosphate (R13199, EC 5.3.1.9). Catalysed by glucose-6-phosphate isomerase: HMF8227_02431.
10. alpha-D-Glucose 6-phosphate <=> beta-D-Glucose 6-phosphate (R02739, EC 5.1.3.15, 5.3.1.9). Catalysed by glucose-6-phosphate 1-epimerase: HMF8227_01691; glucose-6-phosphate isomerase: HMF8227_02431.

[Methylcitrate cycle (module M00982, complete in this genome)]
1. Oxaloacetate + Propanoyl-CoA <=> 2-Methylcitrate. 2-Methylcitrate + CoA <=> Propanoyl-CoA + Oxaloacetate + H2O (R00931, EC 2.3.3.5). Catalysed by 2-methylcitrate synthase: prpC (HMF8227_00162).
2. 2-Methylcitrate <=> 2-Methyl-trans-aconitate. 2-Methylcitrate <=> 2-Methyl-trans-aconitate + H2O (R11263, EC 4.2.1.117). Catalysed by 2-methylcitrate dehydratase (2-methyl-trans-aconitate forming): acnA (HMF8227_00163).
3. 2-Methyl-trans-aconitate <=> (Z)-But-2-ene-1,2,3-tricarboxylate (R11264, EC 5.3.3.-). Catalysed by 2-methylaconitate isomerase: HMF8227_00164.
* Alternative to steps 2-3: 2-Methylcitrate <=> (Z)-But-2-ene-1,2,3-tricarboxylate. 2-Methylcitrate <=> (Z)-But-2-ene-1,2,3-tricarboxylate + H2O (R04424, EC 4.2.1.79). Catalysed by 2-methylcitrate dehydratase: prpD (HMF8227_01407).
4. (Z)-But-2-ene-1,2,3-tricarboxylate <=> (2S,3R)-3-Hydroxybutane-1,2,3-tricarboxylate. (2S,3R)-3-Hydroxybutane-1,2,3-tricarboxylate <=> (Z)-But-2-ene-1,2,3-tricarboxylate + H2O (R04425, EC 4.2.1.99). Catalysed by aconitate hydratase 2 / 2-methylisocitrate dehydratase: acnB (HMF8227_02441); aconitate hydratase A / 2-methylisocitrate dehydratase: HMF8227_00615.
5. (2S,3R)-3-Hydroxybutane-1,2,3-tricarboxylate <=> Succinate. (2S,3R)-3-Hydroxybutane-1,2,3-tricarboxylate <=> Pyruvate + Succinate (R00409, EC 4.1.3.30). Catalysed by isocitrate/methylisocitrate lyase: aceA (HMF8227_00787); methylisocitrate lyase: prpB (HMF8227_00161).
6. Succinate <=> Fumarate. Quinone + Succinate <=> Hydroquinone + Fumarate (R02164, EC 1.3.5.1). Catalysed by succinate dehydrogenase flavoprotein subunit: sdhA (HMF8227_01280); succinate dehydrogenase iron-sulfur subunit: sdhB (HMF8227_01281); succinate dehydrogenase cytochrome b subunit: HMF8227_01278; succinate dehydrogenase membrane anchor subunit: HMF8227_01279.
7. Fumarate <=> (S)-Malate. (S)-Malate <=> Fumarate + H2O (R01082, EC 4.2.1.2). Catalysed by fumarate hydratase, class I: fumA (HMF8227_01781); fumarate hydratase, class II: fumC (HMF8227_00614).
8. (S)-Malate <=> Oxaloacetate. (S)-Malate + NAD+ <=> Oxaloacetate + NADH + H+ (R00342, EC 1.1.1.37). Catalysed by malate dehydrogenase: HMF8227_02601.

[Entner-Doudoroff pathway, glucose-6P => glyceraldehyde-3P + pyruvate (module M00008, complete in this genome)]
1. beta-D-Glucose 6-phosphate <=> D-Glucono-1,5-lactone 6-phosphate. Reaction R02736 (g6pD), as in step 1 of module M00004.
2. D-Glucono-1,5-lactone 6-phosphate <=> 6-Phospho-D-gluconate. Reaction R02035 (pglS), as in step 2 of module M00004.
3. 6-Phospho-D-gluconate <=> 2-Dehydro-3-deoxy-6-phospho-D-gluconate. 6-Phospho-D-gluconate <=> 2-Dehydro-3-deoxy-6-phospho-D-gluconate + H2O (R02036, EC 4.2.1.12). Catalysed by phosphogluconate dehydratase: HMF8227_01666.
4. 2-Dehydro-3-deoxy-6-phospho-D-gluconate <=> D-Glyceraldehyde 3-phosphate + Pyruvate (R05605, EC 4.1.2.14). Catalysed by 2-dehydro-3-deoxyphosphogluconate aldolase / (4S)-4-hydroxy-2-oxoglutarate aldolase: HMF8227_01664.

[Assimilatory sulfate reduction, sulfate => H2S (module M00176, complete in this genome)]
1. Sulfate <=> Adenylyl sulfate. ATP + Sulfate <=> Diphosphate + Adenylyl sulfate (R00529, EC 2.7.7.4). Catalysed by sulfate adenylyltransferase subunit 1: cysN (HMF8227_01939); sulfate adenylyltransferase subunit 2: cysD (HMF8227_01936), HMF8227_03004.
2. Adenylyl sulfate <=> 3'-Phosphoadenylyl sulfate. ATP + Adenylyl sulfate <=> ADP + 3'-Phosphoadenylyl sulfate (R00509, EC 2.7.1.25). Catalysed by adenylylsulfate kinase: cysC (HMF8227_01937).
3. 3'-Phosphoadenylyl sulfate <=> Sulfite. Thioredoxin + 3'-Phosphoadenylyl sulfate <=> Thioredoxin disulfide + Sulfite + Adenosine 3',5'-bisphosphate (R02021, EC 1.8.4.8). Catalysed by phosphoadenosine phosphosulfate reductase: cysH (HMF8227_02029).
4. Sulfite <=> Hydrogen sulfide. Hydrogen sulfide + 3 NADP+ + 3 H2O <=> Sulfite + 3 NADPH + 3 H+ (R00858, EC 1.8.1.2). Catalysed by sulfite reductase (NADPH) flavoprotein alpha-component: cysJ (HMF8227_02031); sulfite reductase (NADPH) hemoprotein beta-component: cysI (HMF8227_02030).

[Reductive pentose phosphate cycle (Calvin cycle) (module M00165, partly present)]
1. CO2 + D-Ribulose 1,5-bisphosphate <=> 3-Phospho-D-glycerate. Reaction R00024. No gene is listed for this step.
2. 3-Phospho-D-glycerate <=> 3-Phospho-D-glyceroyl phosphate. ATP + 3-Phospho-D-glycerate <=> ADP + 3-Phospho-D-glyceroyl phosphate (R01512, EC 2.7.2.3). Catalysed by phosphoglycerate kinase: HMF8227_00623.
3. 3-Phospho-D-glyceroyl phosphate <=> D-Glyceraldehyde 3-phosphate. D-Glyceraldehyde 3-phosphate + Orthophosphate + NAD+ <=> 3-Phospho-D-glyceroyl phosphate + NADH + H+ (R01061, EC 1.2.1.12). Catalysed by glyceraldehyde 3-phosphate dehydrogenase (phosphorylating): gapA (HMF8227_01684), HMF8227_01690.
4. D-Glyceraldehyde 3-phosphate <=> Glycerone phosphate (R01015, EC 5.3.1.1). Catalysed by triosephosphate isomerase (TIM): tpiA (HMF8227_01033).
5. D-Glyceraldehyde 3-phosphate + Glycerone phosphate <=> D-Fructose 1,6-bisphosphate. D-Fructose 1,6-bisphosphate <=> Glycerone phosphate + D-Glyceraldehyde 3-phosphate (R01068, EC 4.1.2.13). Catalysed by fructose-bisphosphate aldolase, class I: aldO (HMF8227_00624).
6. D-Fructose 1,6-bisphosphate <=> D-Fructose 6-phosphate. D-Fructose 1,6-bisphosphate + H2O <=> D-Fructose 6-phosphate + Orthophosphate (R00762, EC 3.1.3.11). Catalysed by fructose-1,6-bisphosphatase I: HMF8227_00249.
7. D-Fructose 6-phosphate + D-Glyceraldehyde 3-phosphate <=> D-Erythrose 4-phosphate + D-Xylulose 5-phosphate. Reaction R01067 (tktA), as in step 8 of module M00004.
8. D-Erythrose 4-phosphate + Glycerone phosphate <=> Sedoheptulose 1,7-bisphosphate. Sedoheptulose 1,7-bisphosphate <=> Glycerone phosphate + D-Erythrose 4-phosphate (R01829, EC 4.1.2.13). Catalysed by fructose-bisphosphate aldolase, class I: aldO.
9. From the product of step 7: D-Erythrose 4-phosphate + D-Fructose 6-phosphate <=> Sedoheptulose 7-phosphate + D-Glyceraldehyde 3-phosphate. Reaction R08575 (talA), as in step 7 of module M00004.
10. From the product of step 8: Sedoheptulose 1,7-bisphosphate <=> Sedoheptulose 7-phosphate. Reaction R01845. No gene is listed for this step.
11. Sedoheptulose 7-phosphate + D-Glyceraldehyde 3-phosphate <=> D-Ribose 5-phosphate + D-Xylulose 5-phosphate. Reaction R01641 (tktA), as in step 6 of module M00004.
12. D-Ribose 5-phosphate <=> D-Ribulose 5-phosphate. Reaction R01056 (rpiA), as in step 5 of module M00004.
13. From the product of step 11: D-Xylulose 5-phosphate <=> D-Ribulose 5-phosphate. Reaction R01529 (HMF8227_02742), as in step 4 of module M00004.
14. D-Ribulose 5-phosphate <=> D-Ribulose 1,5-bisphosphate. ATP + D-Ribulose 5-phosphate <=> ADP + D-Ribulose 1,5-bisphosphate (R01523, EC 2.7.1.19). Catalysed by phosphoribulokinase: prkB (HMF8227_00130).

[Catechol meta-cleavage, catechol => acetyl-CoA / 4-methylcatechol => propanoyl-CoA (module M00569, partly present)]
1. Catechol <=> 2-Hydroxymuconate semialdehyde. Reaction R00816. No gene is listed for this step.
2. 2-Hydroxymuconate semialdehyde <=> 2-Hydroxymuconate. 2-Hydroxymuconate semialdehyde + NAD+ + H2O <=> 2-Hydroxymuconate + NADH + H+ (R02762, EC 1.2.1.85). Catalysed by aminomuconate-semialdehyde/2-hydroxymuconate-6-semialdehyde dehydrogenase: dmpC (HMF8227_02739).
3. 2-Hydroxymuconate <=> gamma-Oxalocrotonate (R03966, EC 5.3.2.6). Catalysed by 4-oxalocrotonate tautomerase: praC (HMF8227_00381).
4. gamma-Oxalocrotonate <=> 2-Hydroxy-2,4-pentadienoate. gamma-Oxalocrotonate <=> 2-Hydroxy-2,4-pentadienoate + CO2 (R02602, EC 4.1.1.77). Catalysed by 2-oxo-3-hexenedioate decarboxylase: hpaH (HMF8227_02737).
5. 2-Hydroxy-2,4-pentadienoate <=> 4-Hydroxy-2-oxopentanoate. 2-Hydroxy-2,4-pentadienoate + H2O <=> 4-Hydroxy-2-oxopentanoate (R02601, EC 4.2.1.80). Catalysed by 2-keto-4-pentenoate hydratase: mhpD (HMF8227_02738).
6. 4-Hydroxy-2-oxopentanoate <=> Pyruvate + Acetaldehyde. Acetaldehyde + Pyruvate <=> 4-Hydroxy-2-oxopentanoate (R00750, EC 4.1.3.39). Catalysed by 4-hydroxy-2-oxovalerate/4-hydroxy-2-oxohexanoate aldolase: bphI (HMF8227_02732).
7. Acetaldehyde <=> Acetyl-CoA. Acetaldehyde + CoA + NAD+ <=> Acetyl-CoA + NADH + H+ (R00228, EC 1.2.1.10). Catalysed by acetaldehyde/propanal dehydrogenase: bphJ (HMF8227_02731).
8. New starting compound: 4-Methylcatechol <=> 2-Hydroxy-5-methyl-cis,cis-muconic semialdehyde. Reaction R05295. No gene is listed for this step.
9. 2-Hydroxy-5-methyl-cis,cis-muconic semialdehyde <=> 2-Hydroxy-5-methyl-cis,cis-muconate. 2-Hydroxy-5-methyl-cis,cis-muconic semialdehyde + NAD+ + H2O <=> 2-Hydroxy-5-methyl-cis,cis-muconate + NADH + H+ (R05353, EC 1.2.1.85). Catalysed by aminomuconate-semialdehyde/2-hydroxymuconate-6-semialdehyde dehydrogenase: dmpC.
10. 2-Hydroxy-5-methyl-cis,cis-muconate <=> 2-Oxo-5-methyl-cis-muconate (R05389, EC 5.3.2.6). Catalysed by 4-oxalocrotonate tautomerase: praC.
11. 2-Oxo-5-methyl-cis-muconate <=> 2-Hydroxy-cis-hex-2,4-dienoate. 2-Oxo-5-methyl-cis-muconate <=> 2-Hydroxy-cis-hex-2,4-dienoate + CO2 (R05374, EC 4.1.1.77). Catalysed by 2-oxo-3-hexenedioate decarboxylase: hpaH.
12. 2-Hydroxy-cis-hex-2,4-dienoate <=> 4-Hydroxy-2-oxohexanoic acid. Reaction R05864. No gene is listed for this step.
13. 4-Hydroxy-2-oxohexanoic acid <=> Pyruvate + Propanal. Propanal + Pyruvate <=> 4-Hydroxy-2-oxohexanoic acid (R05298, EC 4.1.3.43). Catalysed by 4-hydroxy-2-oxovalerate/4-hydroxy-2-oxohexanoate aldolase: bphI.
14. Propanal <=> Propanoyl-CoA. Propanal + NAD+ + CoA <=> Propanoyl-CoA + NADH + H+ (R09097, EC 1.2.1.87). Catalysed by acetaldehyde/propanal dehydrogenase: bphJ.

[Reductive citrate cycle (Arnon-Buchanan cycle) (module M00173, partly present)]
1. Acetyl-CoA <=> Pyruvate. Reaction R01196 or R10866. No gene is listed for this step.
2. Pyruvate <=> Phosphoenolpyruvate. ATP + Pyruvate + H2O <=> AMP + Phosphoenolpyruvate + Orthophosphate (R00199, EC 2.7.9.2). Catalysed by pyruvate, water dikinase: ppsA (HMF8227_01343).
3. Phosphoenolpyruvate <=> Oxaloacetate. Orthophosphate + Oxaloacetate <=> H2O + Phosphoenolpyruvate + CO2 (R00345, EC 4.1.1.31). Catalysed by phosphoenolpyruvate carboxylase: HMF8227_01760.
4. Oxaloacetate <=> (S)-Malate. Reaction R00342 (HMF8227_02601), as in step 8 of module M00982.
5. (S)-Malate <=> Fumarate. Reaction R01082 (fumA, fumC), as in step 7 of module M00982.
6. Fumarate <=> Succinate. Reaction R02164 (sdhA, sdhB, HMF8227_01278, HMF8227_01279), as in step 6 of module M00982.
7. Succinate <=> Succinyl-CoA. ATP + Succinate + CoA <=> ADP + Orthophosphate + Succinyl-CoA (R00405, EC 6.2.1.5). Catalysed by succinyl-CoA synthetase alpha subunit: sucD (HMF8227_01285); succinyl-CoA synthetase beta subunit: sucC (HMF8227_01284).
8. Succinyl-CoA <=> 2-Oxoglutarate. Reaction R01197. No gene is listed for this step.
9. 2-Oxoglutarate <=> Isocitrate. Isocitrate + NADP+ <=> 2-Oxoglutarate + CO2 + NADPH + H+ (R00267, EC 1.1.1.42). Catalysed by isocitrate dehydrogenase: HMF8227_01617.
10. Isocitrate <=> cis-Aconitate. Isocitrate <=> cis-Aconitate + H2O (R01900, EC 4.2.1.3). Catalysed by aconitate hydratase: HMF8227_00615; aconitate hydratase 2 / 2-methylisocitrate dehydratase: acnB.
11. cis-Aconitate <=> Citrate. Citrate <=> cis-Aconitate + H2O (R01325, EC 4.2.1.3). Catalysed by aconitate hydratase: HMF8227_00615; aconitate hydratase 2 / 2-methylisocitrate dehydratase: acnB.
12. Citrate <=> (3S)-Citryl-CoA. Reaction R01322. No gene is listed for this step.
13. (3S)-Citryl-CoA <=> Oxaloacetate + Acetyl-CoA. Reaction R00354. No gene is listed for this step.

[Formaldehyde assimilation, serine pathway (module M00346, partly present)]
1. Glycine <=> L-Serine. 5,10-Methylenetetrahydrofolate + Glycine + H2O <=> Tetrahydrofolate + L-Serine (R00945, EC 2.1.2.1). Catalysed by glycine hydroxymethyltransferase: glyA (HMF8227_00923).
2. L-Serine <=> Hydroxypyruvate. Reaction R00588. No gene is listed for this step.
3. Hydroxypyruvate <=> D-Glycerate. D-Glycerate + NAD+ <=> Hydroxypyruvate + NADH + H+ (R01388, EC 1.1.1.29). Catalysed by glycerate dehydrogenase: HMF8227_01888.
4. D-Glycerate <=> 2-Phospho-D-glycerate. Reaction R08572. No gene is listed for this step.
5. 2-Phospho-D-glycerate <=> Phosphoenolpyruvate. 2-Phospho-D-glycerate <=> Phosphoenolpyruvate + H2O (R00658, EC 4.2.1.11). Catalysed by enolase 1/2/3: HMF8227_02072.
6. Phosphoenolpyruvate <=> Oxaloacetate. Reaction R00345 (HMF8227_01760), as in step 3 of module M00173.
7. Oxaloacetate <=> (S)-Malate. Reaction R00342 (HMF8227_02601), as in step 8 of module M00982.
8. (S)-Malate <=> L-Malyl-CoA. Reaction R01256. No gene is listed for this step.
9. L-Malyl-CoA <=> Glyoxylate. Reaction R00473. No gene is listed for this step.
10. Glyoxylate <=> Glycine. Reaction R00588. No gene is listed for this step.

[Further reactions]
* Acetyl-CoA <=> Malonyl-CoA. ATP + Acetyl-CoA + HCO3- <=> ADP + Orthophosphate + Malonyl-CoA (R00742, EC 6.4.1.2). Catalysed by acetyl-CoA carboxylase, biotin carboxylase subunit: accC (HMF8227_02847); acetyl-CoA carboxylase carboxyl transferase subunit alpha: accA (HMF8227_02138); acetyl-CoA carboxylase carboxyl transferase subunit beta: accD (HMF8227_01951); acetyl-CoA carboxylase biotin carboxyl carrier protein: HMF8227_02846.
* 3-Hydroxypropionyl-CoA <=> Propenoyl-CoA. 3-Hydroxypropionyl-CoA <=> Propenoyl-CoA + H2O (R03045, EC 4.2.1.17). Catalysed by 3-hydroxyacyl-CoA dehydrogenase / enoyl-CoA hydratase / 3-hydroxybutyryl-CoA epimerase: fadJ (HMF8227_01905); 3-hydroxyacyl-CoA dehydrogenase / enoyl-CoA hydratase / 3-hydroxybutyryl-CoA epimerase / enoyl-CoA isomerase: fadB (HMF8227_02840).
* Crotonoyl-CoA <=> (S)-3-Hydroxybutanoyl-CoA. (S)-3-Hydroxybutanoyl-CoA <=> Crotonoyl-CoA + H2O (R03026, EC 4.2.1.17). Catalysed by 3-hydroxyacyl-CoA dehydrogenase / enoyl-CoA hydratase / 3-hydroxybutyryl-CoA epimerase: fadJ; 3-hydroxyacyl-CoA dehydrogenase / enoyl-CoA hydratase / 3-hydroxybutyryl-CoA epimerase / enoyl-CoA isomerase: fadB.
* (S)-3-Hydroxybutanoyl-CoA <=> Acetoacetyl-CoA. (S)-3-Hydroxybutanoyl-CoA + NAD+ <=> Acetoacetyl-CoA + NADH + H+ (R01975, EC 1.1.1.35). Catalysed by 3-hydroxyacyl-CoA dehydrogenase / enoyl-CoA hydratase / 3-hydroxybutyryl-CoA epimerase: fadJ; 3-hydroxyacyl-CoA dehydrogenase / enoyl-CoA hydratase / 3-hydroxybutyryl-CoA epimerase / enoyl-CoA isomerase: fadB.
* Acetoacetyl-CoA <=> Acetyl-CoA. 2 Acetyl-CoA <=> CoA + Acetoacetyl-CoA (R00238, EC 2.3.1.16, 2.3.1.9). Catalysed by acetyl-CoA C-acetyltransferase: atoB (HMF8227_00690), HMF8227_01315; acetyl-CoA acyltransferase: fadA (HMF8227_01906), HMF8227_02839.
* Oxaloacetate + Acetyl-CoA <=> Citrate. Citrate + CoA <=> Acetyl-CoA + H2O + Oxaloacetate (R00351, EC 2.3.3.1, 2.3.3.5). Catalysed by citrate synthase: gltA (HMF8227_01277); 2-methylcitrate synthase: prpC.
* Isocitrate <=> Oxalosuccinate. Isocitrate + NADP+ <=> Oxalosuccinate + NADPH + H+ (R01899, EC 1.1.1.42). Catalysed by isocitrate dehydrogenase: HMF8227_01617.
* Oxalosuccinate <=> 2-Oxoglutarate. Oxalosuccinate <=> 2-Oxoglutarate + CO2 (R00268, EC 1.1.1.42). Catalysed by isocitrate dehydrogenase: HMF8227_01617.
* 2-Oxoglutarate <=> L-Glutamate. L-Glutamate + NADP+ + H2O <=> 2-Oxoglutarate + Ammonia + NADPH + H+ (R00248, EC 1.4.1.13, 1.4.1.4). Catalysed by glutamate dehydrogenase (NADP+): gdhA (HMF8227_00695); glutamate synthase (NADPH) large chain: gltB (HMF8227_02523); glutamate synthase (NADPH) small chain: gltD (HMF8227_02524).
* 5-Aminopentanoate <=> 5-Oxopentanoate. 5-Aminopentanoate + 2-Oxoglutarate <=> 5-Oxopentanoate + L-Glutamate (R02274, EC 2.6.1.48). Catalysed by 4-aminobutyrate aminotransferase / (S)-3-amino-2-methylpropionate transaminase / 5-aminovalerate transaminase: gabT (HMF8227_00239).
* 5-Oxopentanoate <=> Glutarate. 5-Oxopentanoate + NAD+ + H2O <=> Glutarate + NADH + H+ (R02401, EC 1.2.1.20). Catalysed by succinate-semialdehyde dehydrogenase / glutarate-semialdehyde dehydrogenase: gabD (HMF8227_00238), HMF8227_00247.
* (S)-2-Hydroxyglutarate <=> 2-Oxoglutarate. (S)-2-Hydroxyglutarate + Quinone <=> 2-Oxoglutarate + Hydroquinone (R12217, EC 1.1.5.13). Catalysed by (S)-2-hydroxyglutarate dehydrogenase: lhgO (HMF8227_01585).
* Glutaryl-CoA <=> Crotonoyl-CoA. Glutaryl-CoA + Electron-transferring flavoprotein <=> Crotonoyl-CoA + Reduced electron-transferring flavoprotein + CO2 (R02488, EC 1.3.8.6). Catalysed by glutaryl-CoA dehydrogenase: gcdH (HMF8227_01068).
* (R)-2-Hydroxyglutarate <=> 2-Oxoglutarate (R13036, EC 1.1.-.-). Catalysed by (R)-2-hydroxyglutarate dehydrogenase: glcD (HMF8227_01625).
* 5-Carboxy-2-pentenoyl-CoA <=> (3S)-3-Hydroxyadipyl-CoA. 5-Carboxy-2-pentenoyl-CoA + H2O <=> (3S)-3-Hydroxyadipyl-CoA (R06942, EC 4.2.1.17). Catalysed by 3-hydroxyacyl-CoA dehydrogenase / enoyl-CoA hydratase / 3-hydroxybutyryl-CoA epimerase: fadJ; 3-hydroxyacyl-CoA dehydrogenase / enoyl-CoA hydratase / 3-hydroxybutyryl-CoA epimerase / enoyl-CoA isomerase: fadB.
* (3S)-3-Hydroxyadipyl-CoA <=> 3-Oxoadipyl-CoA. (3S)-3-Hydroxyadipyl-CoA + NAD+ <=> 3-Oxoadipyl-CoA + NADH + H+ (R06941, EC 1.1.1.35). Catalysed by 3-hydroxyacyl-CoA dehydrogenase / enoyl-CoA hydratase / 3-hydroxybutyryl-CoA epimerase: fadJ; 3-hydroxyacyl-CoA dehydrogenase / enoyl-CoA hydratase / 3-hydroxybutyryl-CoA epimerase / enoyl-CoA isomerase: fadB.
* 3-Oxoadipyl-CoA <=> Succinyl-CoA. Succinyl-CoA + Acetyl-CoA <=> CoA + 3-Oxoadipyl-CoA (R00829, EC 2.3.1.16). Catalysed by acetyl-CoA acyltransferase: fadA, HMF8227_02839.
* Acetate <=> Acetyl-CoA. ATP + Acetate + CoA <=> AMP + Diphosphate + Acetyl-CoA (R00235, EC 6.2.1.1). Catalysed by acetyl-CoA synthetase: acsS (HMF8227_01265).
* 10-Formyltetrahydrofolate <=> 5,10-Methenyltetrahydrofolate. 5,10-Methenyltetrahydrofolate + H2O <=> 10-Formyltetrahydrofolate + H+ (R01655, EC 3.5.4.9). Catalysed by methylenetetrahydrofolate dehydrogenase (NADP+) / methenyltetrahydrofolate cyclohydrolase: folD (HMF8227_02125).
* 5,10-Methenyltetrahydrofolate <=> 5,10-Methylenetetrahydrofolate. 5,10-Methylenetetrahydrofolate + NADP+ <=> 5,10-Methenyltetrahydrofolate + NADPH (R01220, EC 1.5.1.5). Catalysed by methylenetetrahydrofolate dehydrogenase (NADP+) / methenyltetrahydrofolate cyclohydrolase: folD.
* 5,10-Methylenetetrahydrofolate <=> 5-Methyltetrahydrofolate. 5-Methyltetrahydrofolate + NAD+ <=> 5,10-Methylenetetrahydrofolate + NADH + H+ (R07168, EC 1.5.1.54). Catalysed by methylenetetrahydrofolate reductase (NADH): metF (HMF8227_00328), HMF8227_02084.
* (2R)-3-Sulfolactate <=> 3-Sulfopyruvate. (2R)-3-Sulfolactate + NAD+ <=> 3-Sulfopyruvate + NADH + H+ (R07136, EC 1.1.1.37). Catalysed by malate dehydrogenase: HMF8227_02601.
* L-Aspartate <=> 4-Phospho-L-aspartate. ATP + L-Aspartate <=> ADP + 4-Phospho-L-aspartate (R00480, EC 2.7.2.4). Catalysed by aspartate kinase: lysC (HMF8227_02649); bifunctional aspartokinase / homoserine dehydrogenase 1: thrA (HMF8227_02436).
* 4-Phospho-L-aspartate <=> L-Aspartate 4-semialdehyde. L-Aspartate 4-semialdehyde + Orthophosphate + NADP+ <=> 4-Phospho-L-aspartate + NADPH + H+ (R02291, EC 1.2.1.11). Catalysed by aspartate-semialdehyde dehydrogenase: HMF8227_01954.
* 2-Dehydro-3-deoxy-D-gluconate <=> 2-Dehydro-3-deoxy-6-phospho-D-gluconate. ATP + 2-Dehydro-3-deoxy-D-gluconate <=> ADP + 2-Dehydro-3-deoxy-6-phospho-D-gluconate (R01541, EC 2.7.1.45). Catalysed by 2-dehydro-3-deoxygluconokinase: kdgK (HMF8227_02596).
* 3-Oxopropanoate <=> Acetyl-CoA. 3-Oxopropanoate + CoA + NAD+ <=> Acetyl-CoA + CO2 + NADH + H+ (R00705, EC 1.2.1.18, 1.2.1.27). Catalysed by malonate-semialdehyde dehydrogenase (acetylating) / methylmalonate-semialdehyde dehydrogenase: xylC (HMF8227_01602).
* 3-Oxopropanoate <=> Acetyl-CoA. 3-Oxopropanoate + CoA + NADP+ <=> Acetyl-CoA + CO2 + NADPH + H+ (R00706, EC 1.2.1.18). Catalysed by malonate-semialdehyde dehydrogenase (acetylating) / methylmalonate-semialdehyde dehydrogenase: xylC.
* D-Fructose 6-phosphate <=> D-Fructose 1,6-bisphosphate. ATP + D-Fructose 6-phosphate <=> ADP + D-Fructose 1,6-bisphosphate (R00756, EC 2.7.1.11). Catalysed by 6-phosphofructokinase 1: pfkA (HMF8227_01587).
